Inorganic Ion Transport and Metabolism in Streptomyces leeuwenhoekii
Subsystem of KBase model GCF_001013905.1, a genome-scale metabolic model of Streptomyces leeuwenhoekii. It holds 10 reactions and 14 genes.
The model file names no subsystems; reactions are grouped by the subsystem or pathway that their identifiers have in BiGG, VMH, KEGG or MetaCyc, so a group may be only a fragment of its pathway.

1. nitrite transport in via proton symport, reversible
   H+ [extracellular space] + Nitrite [extracellular space] <-> H+ [cytosol] + Nitrite [cytosol]
   Genes: ABM27_RS22745

2. Cadmium-translocating P-type ATPase, EC 3.6.3.3, 3.6.3.46, 3.A.3.-.-
   H2O [cytosol] + ATP [cytosol] + Cd2+ [cytosol] -> ADP [cytosol] + Phosphate [cytosol] + H+ [cytosol] + Cd2+ [extracellular space]
   Genes: ABM27_RS23725 and ABM27_RS07790 and ABM27_RS31465

3. FMNH2-dependent monooxygenase (sulfoacetate)
   O2 + FMNH2 + Sulfoacetate -> H2O + Glyoxalate + FMN + H+ + Sulfite  (cytosol)
   Genes: ABM27_RS05080 and ABM27_RS01870 and ABM27_RS04430

4. phosphate-transporting ATPase, EC 3.6.3.27, 3.A.1.7.-, 7.3.2.1
   H2O [cytosol] + ATP [cytosol] + Phosphate [extracellular space] <-> ADP [cytosol] + 2 Phosphate [cytosol] + H+ [cytosol]
   Genes: ABM27_RS20170 and ABM27_RS20175 and ABM27_RS20165 and ABM27_RS20160

5. zinc transport via ABC system, EC 3.A.1.15.-, 7.2.2.s
   H2O [cytosol] + ATP [cytosol] + Zn2+ [extracellular space] -> ADP [cytosol] + Phosphate [cytosol] + Zn2+ [cytosol] + H+ [cytosol]
   Genes: ABM27_RS24750 and ABM27_RS24740 and ABM27_RS24745

6. FMN-dependent monooxygenase (taurine), EC 1.14.14.5
   O2 + Taurine + FMNH2 -> H2O + FMN + H+ + Sulfite + Aminoacetaldehyde  (cytosol)
   Genes: ABM27_RS05080 and ABM27_RS01870 and ABM27_RS04430

7. ATP phosphohydrolase (ferric-ion-transporting), EC 3.6.3.30, 7.2.2.e
   H2O [cytosol] + ATP [cytosol] + fe3 [extracellular space] -> ADP [cytosol] + Phosphate [cytosol] + H+ [cytosol] + fe3 [cytosol]

8. Mercury (Hg+2) ABC transporter
   H2O [cytosol] + ATP [cytosol] + Hg2+ [cytosol] -> ADP [cytosol] + Phosphate [cytosol] + H+ [cytosol] + Hg2+ [extracellular space]
   Genes: ABM27_RS23725 and ABM27_RS07790 and ABM27_RS31465

9. FMNH2-dependent monooxygenase (ethanesulfonate)
   O2 + FMNH2 + ethanesulfonate -> H2O + FMN + H+ + Acetaldehyde + Sulfite  (cytosol)
   Genes: ABM27_RS05080 and ABM27_RS01870 and ABM27_RS04430

10. FMNH2-dependent monooxygenase, EC 1.14.14.5
   O2 + FMNH2 + Isethionate -> H2O + FMN + H+ + Sulfite + Glycolaldehyde  (cytosol)
   Genes: ABM27_RS05080 and ABM27_RS01870 and ABM27_RS04430

Genes: ABM27_RS22745, ABM27_RS23725, ABM27_RS07790, ABM27_RS31465, ABM27_RS05080, ABM27_RS01870, ABM27_RS04430, ABM27_RS20170, ABM27_RS20175, ABM27_RS20165, ABM27_RS20160, ABM27_RS24750, ABM27_RS24740, ABM27_RS24745